Bacillus subtilis subsp. subtilis str. 168_GCF_032681245.1.seed (wupeng1998/PEAR): Pentose and glucuronate interconversions
Organism: Bacillus subtilis subsp. subtilis str. 168
20 reactions and 21 genes.
The model file names no subsystems; reactions are grouped by the subsystem or pathway that their identifiers have in BiGG, VMH, KEGG or MetaCyc, so a group may be only a fragment of its pathway.

reaction | equation | compartment | EC | gene rule | PMID
ATP:D-ribulose 5-phosphotransferase | ATP + D-Ribulose => ADP + H+ + D-Ribulose5-phosphate | cytosol | 2.7.1.16, 2.7.1.47 | WP_003229500.1 | -
5-Dehydro-4-deoxy-D-glucuronate ketol-isomerase | 5-Dehydro-4-deoxy-D-glucuronate <=> 2,5-Diketo-3-deoxy-D-gluconate | cytosol | 5.3.1.17 | WP_003230722.1 | -
2-Dehydro-3-deoxy-D-gluconate:NAD+ 5-oxidoreductase | NAD + 2-keto-3-deoxygluconate <=> NADH + H+ + 2,5-Diketo-3-deoxy-D-gluconate | cytosol | 1.1.1.125, 1.1.1.127 | WP_003230720.1 | -
L-Arabinose aldose-ketose-isomerase | L-Arabinose <=> L-Ribulose | cytosol | 5.3.1.4 | WP_003229499.1 | -
ATP:L-ribulose 5-phosphotransferase | ATP + L-Ribulose => ADP + H+ + L-ribulose-5-phosphate | cytosol | 2.7.1.16 | WP_003229500.1 | -
L-ribulose-5-phosphate 4-epimerase | L-ribulose-5-phosphate <=> D-Xylulose5-phosphate | cytosol | 5.1.3.4 | WP_003229501.1 | -
D-xylose aldose-ketose-isomerase | Xylose <=> D-Lyxulose | cytosol | 5.3.1.5 | WP_003245235.1 | -
ATP:D-xylulose 5-phosphotransferase | ATP + D-Lyxulose => ADP + H+ + D-Xylulose5-phosphate | cytosol | 2.7.1.17 | WP_003245233.1 | -
UTP:alpha-D-glucose-1-phosphate uridylyltransferase | UTP + Glucose-1-phosphate => PPi + UDP-glucose | cytosol | 2.7.7.9 | WP_003227944.1 or WP_003245127.1 or WP_003229044.1 | -
UDP-glucose:NAD+ 6-oxidoreductase | H2O + 2 NAD + UDP-glucose <=> 2 NADH + 3 H+ + UDPglucuronate | cytosol | 1.1.1.22 | WP_003242596.1 or WP_003243223.1 or WP_004398478.1 | -
D-Galacturonate aldose-ketose-isomerase | D-Galacturonate <=> D-Tagaturonate | cytosol | 5.3.1.12 | WP_003245001.1 | -
D-Altronate:NAD+ 3-oxidoreductase | NAD + D-Altronate <=> NADH + H+ + D-Tagaturonate | cytosol | 1.1.1.58 | WP_003245710.1 | -
D-Galacturonate aldose-ketose-isomerase | galacturonate <=> D-Tagaturonate | cytosol | 5.3.1.12 | WP_003245001.1 | -
2,5-dioxopentanoate:NADP+ 5-oxidoreductase | H2O + NADP + 2,5-Dioxopentanoate => NADPH + 2-Oxoglutarate + 2 H+ | cytosol | 1.2.1.26, 1.2.1.3 | WP_003246263.1 | -
ATP:L-xylulose 1-phosphotransferase | ATP + L-Lyxulose => ADP + H+ + L-Xylulose 1-phosphate | cytosol | 2.7.1.5 | WP_003243094.1 | -
D-altronate hydro-lyase (2-dehydro-3-deoxy-D-gluconate-forming) | D-Altronate => H2O + 2-keto-3-deoxygluconate | cytosol | 4.2.1.7 | WP_003245409.1 | -
D-Mannonate:NAD+ 5-oxidoreductase | NAD + D-Mannonate <=> NADH + H+ + D-Fructuronate | cytosol | 1.1.1.57 | WP_003245605.1 | -
D-glucuronate aldose-ketose-isomerase | Glucuronate <=> D-Fructuronate | cytosol | 5.3.1.12 | WP_003245001.1 | -
D-mannonate hydro-lyase | D-Mannonate => H2O + 2-keto-3-deoxygluconate | cytosol | 4.2.1.8 | WP_003244855.1 | -
L-lyxose aldose-ketose-isomerase | L-Lyxulose <=> L-Lyxose | cytosol | 5.3.1.- | WP_003244294.1 | -